One subsystem of Path2Models BMID000000140339, a genome-scale metabolic model of Methanohalophilus mahii (strain ATCC 35705 / DSM 5219 / SLP): 2 reactions and 2 genes.
The model assigns no subsystems; reactions are grouped by the KEGG pathway of their KEGG reaction, so a group may be only a fragment of its pathway. Arrows are two-way because the pipeline did not curate directions.

- H(+) + CoA + (3S)-3-hydroxy-3-methylglutaryl-CoA(5-) ⇌ acetoacetyl-CoA(4-) + H2O + acetyl-CoA(4-) in the intracellular. acetyl-CoA:acetoacetyl-CoA C-acetyltransferase (thioester-hydrolysing, carboxymethyl-forming) (EC 2.3.3.10, 4.1.3.5), encoded by MMAH_RS00820 [Mmah_0164].
- CoA + acetoacetyl-CoA(4-) ⇌ 2 acetyl-CoA(4-) in the intracellular. Acetyl-CoA:acetyl-CoA C-acetyltransferase (EC 2.3.1.16, 2.3.1.9), encoded by MMAH_RS00825 [Mmah_0165].

Genes: MMAH_RS00825, MMAH_RS00820

Subsystem: Synthesis and degradation of ketone bodies